beta-Alanine metabolism in Corynebacterium durum F0235
Subsystem of AGORA 1.03 Corynebacterium durum F0235, a genome-scale metabolic model of Corynebacterium durum F0235. It holds 5 reactions and 5 genes.

1. 3-Hydroxyisobutyryl-Coenzyme A Hydrolase, EC 3.1.2.4
   3-hydroxypropanoyl-CoA(4-) + H2O → 3-hydroxypropionate + CoA + H+  (cytosol)
   Genes: g.29106.CDS.446

2. Aminobutyraldehyde Dehydrogenase, EC 1.2.1.-, 1.2.1.19, 1.2.1.3
   4-Aminobutanal + H2O + NAD+ → 4-Aminobutanoate + 2 H+ + NADH  (cytosol)
   Genes: (g.29106.CDS.1753 or g.29106.CDS.2219) or g.29106.CDS.828 or g.29106.CDS.548

3. 4-Aminobutyraldehyde:nad[c]+ oxidoreductase
   4-Aminobutanal + H2O + NADP+ ⇌ 4-Aminobutanoate + 2 H+ + NADPH  (cytosol)
   Genes: g.29106.CDS.1753 or g.29106.CDS.2219

4. Aspartate 1-Decarboxylase, EC 4.1.1.11, 4.1.1.15
   L-aspartate(1-) + H+ → beta-alanine + CO2  (cytosol)
   Genes: unknown gene

5. Beta-Aminopropion Aldehyde:NAD+ Oxidoreductase
   beta-Aminopropion aldehyde + H2O + NAD+ → beta-alanine + 2 H+ + NADH  (cytosol)
   Genes: (g.29106.CDS.1753 or g.29106.CDS.2219) or g.29106.CDS.548

Genes: g.29106.CDS.446, g.29106.CDS.1753, g.29106.CDS.2219, g.29106.CDS.828, g.29106.CDS.548